One subsystem of Path2Models BMID000000140582, a genome-scale metabolic model of Acetobacterium woodii (strain ATCC 29683 / DSM 1030 / JCM 2381 / KCTC 1655): 1 reaction and 5 genes.
The model assigns no subsystems; reactions are grouped by the KEGG pathway of their KEGG reaction, so a group may be only a fragment of its pathway. Arrows are two-way because the pipeline did not curate directions.

1. sedoheptulose-7-phosphate:D-glyceraldehyde-3-phosphate glycolaldehydetransferase, EC 2.2.1.-, 2.2.1.1
   sedoheptulose 7-phosphate(2-) + 1-deoxy-1-imino-D-erythrose 4-phosphate <-> 3-amino-3-deoxy-D-fructose 6-phosphate + D-ribose 5-phosphate  (intracellular)
   Genes: Awo_c03710 or Awo_c03720 or Awo_c12470 or Awo_c12480 or Awo_c23310

Genes: Awo_c03710, Awo_c03720, Awo_c12470, Awo_c12480, Awo_c23310

Subsystem: Biosynthesis of ansamycins